Exchange and demand reactions in an organism or community that the file does not name
Subsystem of Finegoldia_0 (cgj-tang/MAMBO_MCMC_run), a genome-scale metabolic model of an organism or community that the file does not name. It holds 104 reactions.

Boundary reactions, extracellular_0, both ways: met-L-ala-L; Ala-Leu; Mg; Gly-Cys; L-methionine R-oxide; Na+; L-Glutamate; methanesulfonate; Phosphate; Gly-Tyr; Spermidine; Dulcose; Sulfoacetate; Glycerol-3-phosphate; H+; K+; Cys-Gly; ala-L-glu-L; L-Methionine; Nitrate; XAN; D-Glucose; gly-asp-L; D-Fructose; hexanesulfonate; L-Malate; Salicin; Ala-His; Gly-Leu; ala-L-asp-L; chromate; D-Mannitol; Glycerol; Taurine; Sorbitol; Ala-Gln; L-Valine; L-Arabinose; HYXN; Fe2+; Isethionate; Cl-; BIOT; gly-glu-L; Formate; GLUM; Zn2+; ethanesulfonate; Gly-Gln; L-Isoleucine; gly-asn-L; Cd2+; 2-keto-3-deoxygluconate; L-Lactate; L-Methionine S-oxide; L-Cysteate; Hg2+; butanesulfonate; Sulfate; L-alanylglycine; MOPS; N-Acetyl-D-glucosamine; L-Tryptophan; Gly-Met; Glycine; Uracil; Cu2+; Pb; Co2+; TRHL; D-Mannose; Sucrose; Maltose; Gly-Phe; Urea; Putrescine; ala-L-Thr-L; D-Methionine; gly-pro-L; Ursin; Riboflavin; D-Lactate; L-Leucine; fe3; H2O; CO2; O2; Menaquinone 7; meso-2,6-Diaminopimelate; Thiamin; ocdca; Lanosterol; Nicotinamide ribonucleotide; Mn2+; L-Lysine; S-Ribosylhomocysteine; L-Arginine; Heme; PAN; Folate; Ca2+.
Boundary reactions, cytosol_0, both ways: 4-5-dihydroxy-2-3-pentanedione; glycogen(n-1); Biomass.